Aminosugar metabolism in an organism or community that the file does not name
Subsystem of MegaModel for ASV00362;seqs=60408;samples=206 from 1 members (ModelSEED/MicrobiomeNotebooks), a genome-scale metabolic model of an organism or community that the file does not name. It holds 3 reactions and 3 genes.
The model file names no subsystems; reactions are grouped by the subsystem or pathway that their identifiers have in BiGG, VMH, KEGG or MetaCyc, so a group may be only a fragment of its pathway.

- UDP-N-acetyl-D-mannosamine + Undecaprenyl diphospho N-acetyl-glucosamine <-> N-Acetyl-beta-D-mannosaminyl-1,4-N-acetyl-D- glucosaminyldiphosphoundecaprenol + H+ + UDP in the cytosol. beta-1,4-N-acetylmannosaminyltransferase (EC 2.4.1.187), no gene assigned. MetaNetX MNXR71097.
- H2O + UDP-N-acetyl-alpha-D-glucosamine(2-) <-> N-acetyl-D-mannosamine + H+ + UDP in the cytosol. UDP-N-acetyl-D-glucosamine 2-epimerase (Hydrolysis) (EC 3.2.1.183, 5.1.3.14, 5.1.3.7), encoded by Guyana_massiliensis_LF_3.RAST.CDS.479 or Guyana_massiliensis_LF_3.RAST.CDS.462. KEGG R00414; MetaNetX MNXR105025.
- Phosphoenolpyruvate + UDP-N-acetyl-alpha-D-glucosamine(2-) <-> UDP-N-acetyl-3-O-(1-carboxyvinyl)-D-glucosamine + phosphate in the cytosol. UDP-N-acetylglucosamine 1-carboxyvinyltransferase (EC 2.5.1.7), encoded by Guyana_massiliensis_LF_3.RAST.CDS.2540. MetaNetX MNXR55980.